1252_or_mb1_mdr_rdr_dp_mb2_lib_bz_fix (JorgeAEP/JorgeEspejel_MasterThesis): Lysine metabolism
Organism: an organism or community that the file does not name
9 reactions and 5 genes.
The model file names no subsystems; reactions are grouped by the subsystem or pathway that their identifiers have in BiGG, VMH, KEGG or MetaCyc, so a group may be only a fragment of its pathway.

1. Cadaverine aminotranferase (DAPAT)
   1,5-Diaminopentane + 2-Oxoglutarate -> L-Glutamate + H2O + H+ + Piperideine  (cytosol)

2. 5-aminopentanoate:2-oxoglutarate aminotransferase (APTNAT), EC 2.6.1.48
   5-Aminopentanoate + 2-Oxoglutarate <-> L-Glutamate + 5-Oxopentanoate  (cytosol)

3. Glutarate-semialdehyde:NAD+ oxidoreductase (OXPTNDH), EC 1.2.1.20
   H2O + Nicotinamide adenine dinucleotide + 5-Oxopentanoate <-> Glutarate + 2 H+ + Nicotinamide adenine dinucleotide - reduced  (cytosol)
   Genes: JKJOLH_01753

4. Glutaryl-CoA synthetase (GLCOAS), EC 6.2.1.6
   ATP + Coenzyme A + Glutarate -> ADP + Glutaryl-CoA mitochondria + Phosphate  (cytosol)
   Genes: JKJOLH_03170

5. Glutaryl CoAdihydrolipoamide S succinyltransferase (GLCOASYNT), EC 2.3.1.61
   S-Glutaryldihydrolipoamide + Coenzyme A <-> Dihydrolipoamide + Glutaryl-CoA mitochondria  (cytosol)
   Genes: JKJOLH_03171 or JKJOLH_03172

6. Glutaryl-CoA dehydrogenase (citosol) (GLUTCOADHc), EC 1.3.8.6, 1.3.99.7
   Flavin adenine dinucleotide oxidized + H+ + Glutaryl-CoA mitochondria -> Crotonoyl-CoA + CO2 + Flavin adenine dinucleotide reduced  (cytosol)

7. Piperideine dehydrogenase (PPRDNDH), EC 1.5.1
   2 H2O + Nicotinamide adenine dinucleotide + Piperideine -> 5-Aminopentanoate + H+ + Nicotinamide adenine dinucleotide - reduced  (cytosol)

8. D Amino acid dehydrogenase (DLYSAD)
   Flavin adenine dinucleotide oxidized + H2O + D-Lysine -> Flavin adenine dinucleotide reduced + Ammonium + 6-Amino-2-oxohexanoate  (cytosol)
   Genes: JKJOLH_03007

9. D Lysinepyruvate aminotransferase (DLYSPYRAT)
   D-Lysine + Pyruvate <-> 6-Amino-2-oxohexanoate + D-Alanine  (cytosol)

Genes: JKJOLH_03007, JKJOLH_03170, JKJOLH_03171, JKJOLH_03172, JKJOLH_01753